Cardiolipin Biosynthesis CL(10:0/22:0/i-24:0/a-25:0) (SMP0179128, PW180820)

Organism: Homo sapiens
Category: Metabolite Pathway / Metabolic

Summary
Cardiolipin (CL) is an important component of the inner mitochondrial membrane where it constitutes about 20% of the total lipid composition. It is essential for the optimal function of numerous enzymes that are involved in mitochondrial energy metabolism (Wikipedia). Cardiolipin biosynthesis occurs mainly in the mitochondria, but there also exists an alternative synthesis route for CDP-diacylglycerol that takes place in the endoplasmic reticulum. This second route may supplement this pathway. All membrane-localized enzymes are coloured dark green in the image. First, dihydroxyacetone phosphate (or glycerone phosphate) from glycolysis is used by the cytosolic enzyme glycerol-3-phosphate dehydrogenase [NAD(+)] to synthesize sn-glycerol 3-phosphate. Second, the mitochondrial outer membrane enzyme glycerol-3-phosphate acyltransferase esterifies an acyl-group to the sn-1 position of sn-glycerol 3-phosphate to form 1-acyl-sn-glycerol 3-phosphate (lysophosphatidic acid or LPA). Third, the enzyme 1-acyl-sn-glycerol-3-phosphate acyltransferase converts LPA into phosphatidic acid (PA or 1,2-diacyl-sn-glycerol 3-phosphate) by esterifying an acyl-group to the sn-2 position of the glycerol backbone. PA is then transferred to the inner mitochondrial membrane to continue cardiolipin synthesis. Fourth, magnesium-dependent phosphatidate cytidylyltransferase catalyzes the conversion of PA into CDP-diacylglycerol. Fifth, CDP-diacylglycerol--glycerol-3-phosphate 3-phosphatidyltransferase synthesizes phosphatidylglycerophosphate (PGP). Sixth, phosphatidylglycerophosphatase and protein-tyrosine phosphatase dephosphorylates PGP to form phosphatidylglycerol (PG). Last, cardiolipin synthase catalyzes the synthesis of cardiolipin by transferring a phosphatidyl group from a second CDP-diacylglycerol to PG. It requires a divalent metal cation cofactor.

Proteins
Glycerol-3-phosphate dehydrogenase [NAD(+)], cytoplasmic (GPD1, P21695); 1-Acyl-sn-glycerol-3-phosphate acyltransferase epsilon (AGPAT5, Q9NUQ2); Phosphatidate cytidylyltransferase 2 (CDS2, O95674); CDP-diacylglycerol--glycerol-3-phosphate 3-phosphatidyltransferase, mitochondrial (PGS1, Q32NB8); Phosphatidylglycerophosphatase and protein-tyrosine phosphatase 1 (PTPMT1, Q8WUK0); Cardiolipin synthase (CRLS1, Q9UJA2); Glycerol-3-phosphate acyltransferase

Genes in the diagram
GPAM

Metabolites
CDP-DG(10:0/22:0); CDP-DG(i-24:0/a-25:0); Coenzyme A; Cytidine monophosphate; Cytidine triphosphate; Decanoyl-CoA; Dihydroxyacetone phosphate; Docosanoyl-CoA; Glycerol 3-phosphate; Hydrogen Ion; LysoPA(10:0/0:0); NAD; NADH; PA(10:0/22:0); PG(16:0/16:0); PGP(10:0/22:0); Phosphate; Pyrophosphate; Water

Reactions among these elements
1. Dihydroxyacetone phosphate + NADH => Glycerol 3-phosphate + NAD; enzyme: Glycerol-3-phosphate dehydrogenase [NAD(+)], cytoplasmic (GPD1)
2. Decanoyl-CoA + Glycerol 3-phosphate => Coenzyme A + LysoPA(10:0/0:0); enzyme: Glycerol-3-phosphate acyltransferase (GPAM), glycerol-3-phosphate acyltransferase
3. LysoPA(10:0/0:0) + Docosanoyl-CoA => Coenzyme A + PA(10:0/22:0); enzyme: 1-Acyl-sn-glycerol-3-phosphate acyltransferase epsilon

References
PMID 16678169, PMID 21173190, PMID 22409430, PMID 18238778, PMID 24549054, PMID 7772607, PMID 14702039, PMID 17974005